Cardiolipin Biosynthesis CL(a-15:0/22:0/23:0/i-24:0) (SMP0253298)

Organism: Homo sapiens
Category: Metabolite Pathway / Metabolic

Summary
Cardiolipin (CL) is an important component of the inner mitochondrial membrane where it constitutes about 20% of the total lipid composition. It is essential for the optimal function of numerous enzymes that are involved in mitochondrial energy metabolism (Wikipedia). Cardiolipin biosynthesis occurs mainly in the mitochondria, but there also exists an alternative synthesis route for CDP-diacylglycerol that takes place in the endoplasmic reticulum. This second route may supplement this pathway. All membrane-localized enzymes are coloured dark green in the image. First, dihydroxyacetone phosphate (or glycerone phosphate) from glycolysis is used by the cytosolic enzyme glycerol-3-phosphate dehydrogenase [NAD(+)] to synthesize sn-glycerol 3-phosphate. Second, the mitochondrial outer membrane enzyme glycerol-3-phosphate acyltransferase esterifies an acyl-group to the sn-1 position of sn-glycerol 3-phosphate to form 1-acyl-sn-glycerol 3-phosphate (lysophosphatidic acid or LPA). Third, the enzyme 1-acyl-sn-glycerol-3-phosphate acyltransferase converts LPA into phosphatidic acid (PA or 1,2-diacyl-sn-glycerol 3-phosphate) by esterifying an acyl-group to the sn-2 position of the glycerol backbone. PA is then transferred to the inner mitochondrial membrane to continue cardiolipin synthesis. Fourth, magnesium-dependent phosphatidate cytidylyltransferase catalyzes the conversion of PA into CDP-diacylglycerol. Fifth, CDP-diacylglycerol--glycerol-3-phosphate 3-phosphatidyltransferase synthesizes phosphatidylglycerophosphate (PGP). Sixth, phosphatidylglycerophosphatase and protein-tyrosine phosphatase dephosphorylates PGP to form phosphatidylglycerol (PG). Last, cardiolipin synthase catalyzes the synthesis of cardiolipin by transferring a phosphatidyl group from a second CDP-diacylglycerol to PG. It requires a divalent metal cation cofactor.

References
PMID 16678169, PMID 21173190, PMID 22409430, PMID 16460752, PMID 24549054, PMID 7772607, PMID 14702039, PMID 17974005